Pathway: Fructose and mannose metabolism - Sphingomonas sp. NBWT7
KEGG pathway spnw00051
Organism: Sphingomonas sp. NBWT7
Projected from a reference pathway through KEGG orthologs, so not all of it need apply to this organism.
Only part of this genome's gene assignments is listed here.
Class: Metabolism > Carbohydrate metabolism

Reactions
GDP-mannose => GDP-4-dehydro-6-deoxy-D-mannose. GDP-mannose <=> GDP-4-dehydro-6-deoxy-D-mannose + H2O (R00888, EC 4.2.1.47). Catalysed by GDPmannose 4,6-dehydratase: gmd (F1C10_11200).
